Cardiolipin Biosynthesis CL(13:0/i-13:0/15:0/i-22:0) (SMP0197030)

Organism: Homo sapiens
Category: Metabolite Pathway / Metabolic

Reactions among these elements
1. Dihydroxyacetone phosphate + NADH => Glycerol 3-phosphate + NAD; catalyst: Glycerol-3-phosphate dehydrogenase [NAD(+)], cytoplasmic (GPD1)

Proteins
Glycerol-3-phosphate dehydrogenase [NAD(+)], cytoplasmic (GPD1, P21695); 1-Acyl-sn-glycerol-3-phosphate acyltransferase epsilon (AGPAT5, Q9NUQ2); Phosphatidate cytidylyltransferase 2 (CDS2, O95674); CDP-diacylglycerol--glycerol-3-phosphate 3-phosphatidyltransferase, mitochondrial (PGS1, Q32NB8); Phosphatidylglycerophosphatase and protein-tyrosine phosphatase 1 (PTPMT1, Q8WUK0); Cardiolipin synthase (CRLS1, Q9UJA2); Glycerol-3-phosphate acyltransferase

Genes in the diagram
GPAM

Metabolites
Coenzyme A; Cytidine monophosphate; Cytidine triphosphate; Dihydroxyacetone phosphate; Glycerol 3-phosphate; Hydrogen Ion; Isotridecanoyl-CoA; NAD; NADH; PG(16:0/16:0); Phosphate; Pyrophosphate; Tridecanoyl-CoA; Water

Summary
Cardiolipin (CL) is an important component of the inner mitochondrial membrane where it constitutes about 20% of the total lipid composition. It is essential for the optimal function of numerous enzymes that are involved in mitochondrial energy metabolism (Wikipedia). Cardiolipin biosynthesis occurs mainly in the mitochondria, but there also exists an alternative synthesis route for CDP-diacylglycerol that takes place in the endoplasmic reticulum. This second route may supplement this pathway. All membrane-localized enzymes are coloured dark green in the image. First, dihydroxyacetone phosphate (or glycerone phosphate) from glycolysis is used by the cytosolic enzyme glycerol-3-phosphate dehydrogenase [NAD(+)] to synthesize sn-glycerol 3-phosphate. Second, the mitochondrial outer membrane enzyme glycerol-3-phosphate acyltransferase esterifies an acyl-group to the sn-1 position of sn-glycerol 3-phosphate to form 1-acyl-sn-glycerol 3-phosphate (lysophosphatidic acid or LPA). Third, the enzyme 1-acyl-sn-glycerol-3-phosphate acyltransferase converts LPA into phosphatidic acid (PA or 1,2-diacyl-sn-glycerol 3-phosphate) by esterifying an acyl-group to the sn-2 position of the glycerol backbone. PA is then transferred to the inner mitochondrial membrane to continue cardiolipin synthesis. Fourth, magnesium-dependent phosphatidate cytidylyltransferase catalyzes the conversion of PA into CDP-diacylglycerol. Fifth, CDP-diacylglycerol--glycerol-3-phosphate 3-phosphatidyltransferase synthesizes phosphatidylglycerophosphate (PGP). Sixth, phosphatidylglycerophosphatase and protein-tyrosine phosphatase dephosphorylates PGP to form phosphatidylglycerol (PG). Last, cardiolipin synthase catalyzes the synthesis of cardiolipin by transferring a phosphatidyl group from a second CDP-diacylglycerol to PG. It requires a divalent metal cation cofactor.

References
PMID 16678169, PMID 21173190, PMID 22409430, PMID 16460752, PMID 24549054, PMID 7772607, PMID 14702039, PMID 17974005